TBE6-bin-05 (celawson87/reverseEcology): Pantothenate and CoA biosynthesis
Organism: an organism or community that the file does not name
11 reactions and 11 genes.
The model file names no subsystems; reactions are grouped by the subsystem or pathway that their identifiers have in BiGG, VMH, KEGG or MetaCyc, so a group may be only a fragment of its pathway.

reaction | equation | compartment | EC | gene rule | PMID
CoA:apo-[acyl-carrier-protein] pantetheinephosphotransferase | CoA + apo-ACP ⇌ Adenosine 3-5-bisphosphate + H+ + ACP | cytosol | 2.7.8.-, 2.7.8.7 | TBE6-bin-05_CDS_2611 or TBE6-bin-05_CDS_2032 | -
ATP:pantothenate 4'-phosphotransferase | ATP + PAN ⇌ ADP + H+ + 4-phosphopantothenate | cytosol | 2.7.1.33 | TBE6-bin-05_CDS_2379 | -
4 Phosphopantothenate L cysteine ligase | CTP + L-Cysteine + 4-phosphopantothenate → PPi + CMP + 2 H+ + (R)-4'-Phosphopantothenoyl-L-cysteine | cytosol | 6.3.2.5 | TBE6-bin-05_CDS_2812 | -
N-[(R)-4'-Phosphopantothenoyl]-L-cysteine carboxy-lyase | H+ + (R)-4'-Phosphopantothenoyl-L-cysteine → CO2 + Phosphopantetheine | cytosol | 4.1.1.36 | TBE6-bin-05_CDS_2812 and TBE6-bin-05_CDS_2812 | -
ATP:pantetheine-4'-phosphate adenylyltransferase | ATP + Phosphopantetheine ⇌ PPi + Dephospho-CoA | cytosol | 2.7.7.3 | TBE6-bin-05_CDS_2970 or TBE6-bin-05_CDS_1734 | -
ATP:dephospho-CoA 3'-phosphotransferase | ATP + Dephospho-CoA → ADP + CoA + H+ | cytosol | 2.7.1.24 | TBE6-bin-05_CDS_2145 | -
4 Phosphopantothenate L cysteine ligase | ATP + L-Cysteine + 4-phosphopantothenate → PPi + AMP + 2 H+ + (R)-4'-Phosphopantothenoyl-L-cysteine | cytosol | 6.3.2.5, 6.3.2.51 | TBE6-bin-05_CDS_2812 | -
Pantoate NADP 2 oxidoreductase | NADP + Pantoate ⇌ NADPH + H+ + 2-Dehydropantoate | cytosol | 1.1.1.169 | TBE6-bin-05_CDS_2538 | -
5 10 Methylenetetrahydrofolate 3 methyl 2 oxobutanoate hydroxymethyltransferase | H2O + 3-Methyl-2-oxobutanoate + 5-10-Methylenetetrahydrofolate ⇌ Tetrahydrofolate + 2-Dehydropantoate | cytosol | 2.1.2.11 | TBE6-bin-05_CDS_2211 or TBE6-bin-05_CDS_1842 | -
2,3-Dihydroxy-3-methylbutanoate:NADP+ oxidoreductase (isomerizing) | NADPH + H+ + ALCTT ⇌ NADP + 2,3-Dihydroxy-isovalerate | cytosol | 1.1.1.86 | TBE6-bin-05_CDS_2538 or TBE6-bin-05_CDS_2538 | -
2,3-Dihydroxy-3-methylbutanoate hydro-lyase | 2,3-Dihydroxy-isovalerate → H2O + 3-Methyl-2-oxobutanoate | cytosol | 4.2.1.9 | TBE6-bin-05_CDS_2541 | -

Genes: TBE6-bin-05_CDS_2812, TBE6-bin-05_CDS_2541, TBE6-bin-05_CDS_2145, TBE6-bin-05_CDS_2970, TBE6-bin-05_CDS_1734, TBE6-bin-05_CDS_2611, TBE6-bin-05_CDS_2032, TBE6-bin-05_CDS_2379, TBE6-bin-05_CDS_2538, TBE6-bin-05_CDS_2211, TBE6-bin-05_CDS_1842